BY (cumbof/muODE): purine nucleobases degradation I (anaerobic)
Organism: an organism or community that the file does not name
5 reactions and 5 genes.

1. ATP:acetate phosphotransferase (rxn00225_c0), EC 2.7.2.1
   ATP + Acetate ⇌ ADP + Acetylphosphate  (cytosol)
   Genes: CM170637_1_3831 or CM170637_1_522
   KEGG R00315; MetaNetX MNXR95269

2. ATP:propanoate phosphotransferase (rxn00985_c0), EC 2.7.2.15, 2.7.2.1
   ATP + Propionate ⇌ ADP + Propionyl phosphate  (cytosol)
   Genes: CM170637_1_3831 or CM170637_1_522
   KEGG R01353; MetaNetX MNXR106946

3. 5-Formiminotetrahydrofolate ammonia-lyase (cyclizing) (rxn01654_c0), EC 4.3.1.4
   2 H+ + 5-Formiminotetrahydrofolate → NH3 + 5-10-Methenyltetrahydrofolate  (cytosol)
   Genes: CM170637_1_1721
   KEGG R02302; MetaNetX MNXR99667

4. 5,10-Methenyltetrahydrofolate 5-hydrolase(decyclizing) (rxn01211_c0), EC 3.5.4.9
   H2O + 5-10-Methenyltetrahydrofolate ⇌ H+ + 10-Formyltetrahydrofolate  (cytosol)
   Genes: CM170637_1_2986
   KEGG R01655; MetaNetX MNXR101748

5. 10-Formyltetrahydrofolate amidohydrolase (rxn00691_c0), EC 3.5.1.10
   H2O + 10-Formyltetrahydrofolate → H+ + Formate + Tetrahydrofolate  (cytosol)
   Genes: CM170637_1_3321
   KEGG R00944; MetaNetX MNXR99669

Genes: CM170637_1_3831, CM170637_1_522, CM170637_1_3321, CM170637_1_2986, CM170637_1_1721